MAGs_co_1157 (ParkinsonLab/ChickenGIT_modeling): purine nucleobases degradation II (anaerobic)
Organism: an organism or community that the file does not name
5 reactions and 2 genes.

1. L-serine ammonia-lyase, EC 4.3.1.17, 4.2.1.13
   L-Serine -> Pyruvate + NH3  (cytosol)
   Genes: MAGs_co_1157_fna6_59571_58618

2. L-Serine hydro-lyase (deaminating), EC 4.3.1.17, 4.2.1.13
   L-Serine <-> H2O + Dehydroalanine  (cytosol)
   Genes: MAGs_co_1157_fna6_59571_58618

3. 2-Aminoacrylate aminohydrolase, EC 4.3.1.17, 4.2.1.13
   H2O + Dehydroalanine -> Pyruvate + NH3  (cytosol)
   Genes: MAGs_co_1157_fna6_59571_58618

4. 5,10-Methylenetetrahydrofolate:glycine hydroxymethyltransferase, EC 2.1.2.1
   H2O + Glycine + 5-10-Methylenetetrahydrofolate <-> L-Serine + Tetrahydrofolate  (cytosol)
   Genes: MAGs_co_1157_fna1_55969_54728

5. 5,10-methylenetetrahydromethanopterin:glycine hydroxymethyltransferase, EC 2.1.2.1
   L-Serine + H4MPT -> H2O + Glycine + 5,10-Methylenetetrahydromethanopterin  (cytosol)
   Genes: MAGs_co_1157_fna1_55969_54728 Closed in the default model.

Genes: MAGs_co_1157_fna6_59571_58618, MAGs_co_1157_fna1_55969_54728